Organism: Bos taurus
Category: Metabolic

Steps
1. NADH + Dihydroxyacetone phosphate + Hydrogen Ion => NAD + Glycerol 3-phosphate; catalysed by Glycerol-3-phosphate dehydrogenase [NAD(+)], cytoplasmic (GPD1)
2. Eicosatetraenoyl-CoA + Glycerol 3-phosphate => Coenzyme A + LPA(20:4(8Z,11Z,14Z,17Z)/0:0); catalysed by Dihydroxyacetone phosphate acyltransferase (GNPAT)
3. Transport: LPA(20:4(8Z,11Z,14Z,17Z)/0:0) [Mitochondrial Outer Membrane] => LPA(20:4(8Z,11Z,14Z,17Z)/0:0) [Endoplasmic Reticulum Membrane]
4. LPA(20:4(8Z,11Z,14Z,17Z)/0:0) + Docosanoyl-CoA => Coenzyme A + PA(20:4(8Z,11Z,14Z,17Z)/22:0); catalysed by 1-acyl-sn-glycerol-3-phosphate acyltransferase alpha (AGPAT1)
5. PA(20:4(8Z,11Z,14Z,17Z)/22:0) + Water => DG(20:4(8Z,11Z,14Z,17Z)/22:0/0:0) + Phosphate; catalysed by Lipin 1 (LPIN1)
6. Nervonoyl-CoA + DG(20:4(8Z,11Z,14Z,17Z)/22:0/0:0) => TG(20:4(8Z,11Z,14Z,17Z)/22:0/24:1(15Z)) + Coenzyme A; catalysed by Diacylglycerol O-acyltransferase 1 (DGAT1)

Linked pathways
Glycolysis via Dihydroxyacetone phosphate

Proteins
Glycerol-3-phosphate dehydrogenase [NAD(+)], cytoplasmic (GPD1, Q5EA88); Dihydroxyacetone phosphate acyltransferase (GNPAT, A4IF87); Lipin 1 (LPIN1, E1BPE8); Diacylglycerol O-acyltransferase 1 (DGAT1, Q8MK44); 1-acyl-sn-glycerol-3-phosphate acyltransferase alpha (AGPAT1, Q95JH2)

Metabolites
Coenzyme A; DG(20:4(8Z,11Z,14Z,17Z)/22:0/0:0); Dihydroxyacetone phosphate; Docosanoyl-CoA; Eicosatetraenoyl-CoA; Glycerol 3-phosphate; Hydrogen Ion; LPA(20:4(8Z,11Z,14Z,17Z)/0:0); NAD; NADH; Nervonoyl-CoA; PA(20:4(8Z,11Z,14Z,17Z)/22:0); Phosphate; TG(20:4(8Z,11Z,14Z,17Z)/22:0/24:1(15Z)); Water

Description
A triglyceride (TG, triacylglycerol, TAG, or triacylglyceride) is an ester derived from glycerol and three fatty acids. Triglycerides are the main constituents of body fat in humans and other animals, as well as vegetable fat. They are also present in the blood to enable the bidirectional transference of adipose fat and blood glucose from the liver, and are a major component of human skin oils (Wikipedia). De novo biosynthesis of triglycerides is also known as the phosphatidic acid pathway, and it is mainly associated with the liver and adipose tissue. All membrane-localized enzymes are coloured dark green in the image. First, dihydroxyacetone phosphate (or glycerone phosphate) from glycolysis is used by the cytosolic enzyme glycerol-3-phosphate dehydrogenase [NAD(+)] to synthesize sn-glycerol 3-phosphate. Second, the mitochondrial outer membrane enzyme glycerol-3-phosphate acyltransferase esterifies an acyl-group to the sn-1 position of sn-glycerol 3-phosphate to form 1-acyl-sn-glycerol 3-phosphate (lysophosphatidic acid or LPA). The next three steps are localized to the endoplasmic reticulum membrane. The enzyme 1-acyl-sn-glycerol-3-phosphate acyltransferase converts LPA into phosphatidic acid (1,2-diacyl-sn-glycerol 3-phosphate) by esterifying an acyl-group to the sn-2 position of the glycerol backbone. Next, magnesium-dependent phosphatidate phosphatase catalyzes the conversion of phosphatidic acid into diacylglycerol. Last, the enzyme diacylglycerol O-acyltransferase synthesizes triacylglycerol from diacylglycerol and a fatty acyl-CoA.

References
PMID 8944226

Pathway: De Novo Triacylglycerol Biosynthesis TG(20:4(8Z,11Z,14Z,17Z)/22:0/24:1(15Z)) (SMP0076894, PW077910)